One subsystem of Methylobacillus flagellatus KT (ModelSEED/ProjectNotebooks), a genome-scale metabolic model of Methylobacillus flagellatus KT: 8 reactions and 8 genes.
The model file names no subsystems; reactions are grouped by the subsystem or pathway that their identifiers have in BiGG, VMH, KEGG or MetaCyc, so a group may be only a fragment of its pathway.

- L-Malate ⇌ Fumarate + H2O in the cytosol. (S)-Malate hydro-lyase (EC 4.2.1.2), encoded by peg_1946.
- Isocitrate ⇌ cis-Aconitate + H2O in the cytosol. isocitrate hydro-lyase (EC 4.2.1.3), encoded by peg_1842.
- Citrate ⇌ cis-Aconitate + H2O in the cytosol. citrate hydro-lyase (EC 4.2.1.3, 4.2.1.4), encoded by peg_1842.
- NADP + Isocitrate ⇌ Oxalosuccinate + H+ + NADPH in the cytosol. Isocitrate:NADP+ oxidoreductase (decarboxylating) (EC 1.1.1.42), encoded by peg_2162.
- Oxalosuccinate + H+ → CO2 + 2-Oxoglutarate in the cytosol. Oxalosuccinate:NADP+ oxidoreductase (decarboxylating) (EC 1.1.1.42, 4.1.1.-), encoded by peg_2162.
- CoA + ATP + Succinate ⇌ ADP + Phosphate + Succinyl-CoA in the cytosol. Succinate:CoA ligase (ADP-forming) (EC 6.2.1.5), encoded by peg_1917 and peg_1916.
- ATP + H2CO3 + Pyruvate ⇌ Oxaloacetate + ADP + Phosphate + H+ in the cytosol. Pyruvate:carbon-dioxide ligase (ADP-forming) (EC 6.4.1.1), encoded by peg_1534 and peg_1533.
- Oxaloacetate + H2O + Acetyl-CoA → CoA + H+ + Citrate in the cytosol. Citrate oxaloacetate-lyase ((pro-3S)-CH2COO- -> acetyl-CoA) (EC 2.3.3.1, 2.3.3.16, 2.3.3.3), encoded by peg_64.

Subsystem: Citrate cycle (TCA cycle)